Cardiolipin Biosynthesis CL(15:0/a-21:0/i-24:0/a-25:0) (SMP0300872)

Organism: Mus musculus
Category: Metabolite Pathway / Metabolic

Summary
Cardiolipin (CL) is an important component of the inner mitochondrial membrane where it constitutes about 20% of the total lipid composition. It is essential for the optimal function of numerous enzymes that are involved in mitochondrial energy metabolism (Wikipedia). Cardiolipin biosynthesis occurs mainly in the mitochondria, but there also exists an alternative synthesis route for CDP-diacylglycerol that takes place in the endoplasmic reticulum. This second route may supplement this pathway. All membrane-localized enzymes are coloured dark green in the image. First, dihydroxyacetone phosphate (or glycerone phosphate) from glycolysis is used by the cytosolic enzyme glycerol-3-phosphate dehydrogenase [NAD(+)] to synthesize sn-glycerol 3-phosphate. Second, the mitochondrial outer membrane enzyme glycerol-3-phosphate acyltransferase esterifies an acyl-group to the sn-1 position of sn-glycerol 3-phosphate to form 1-acyl-sn-glycerol 3-phosphate (lysophosphatidic acid or LPA). Third, the enzyme 1-acyl-sn-glycerol-3-phosphate acyltransferase converts LPA into phosphatidic acid (PA or 1,2-diacyl-sn-glycerol 3-phosphate) by esterifying an acyl-group to the sn-2 position of the glycerol backbone. PA is then transferred to the inner mitochondrial membrane to continue cardiolipin synthesis. Fourth, magnesium-dependent phosphatidate cytidylyltransferase catalyzes the conversion of PA into CDP-diacylglycerol. Fifth, CDP-diacylglycerol--glycerol-3-phosphate 3-phosphatidyltransferase synthesizes phosphatidylglycerophosphate (PGP). Sixth, phosphatidylglycerophosphatase and protein-tyrosine phosphatase dephosphorylates PGP to form phosphatidylglycerol (PG). Last, cardiolipin synthase catalyzes the synthesis of cardiolipin by transferring a phosphatidyl group from a second CDP-diacylglycerol to PG. It requires a divalent metal cation cofactor.

Reactions among these elements
1. Dihydroxyacetone phosphate + NADH => Glycerol 3-phosphate + NAD; enzyme: Glycerol-3-phosphate dehydrogenase [NAD(+)], cytoplasmic (Gpd1)
2. CDP-DG(15:0/15:0) + Glycerol 3-phosphate => PGP(15:0/15:0) + Cytidine monophosphate; enzyme: CDP-diacylglycerol--glycerol-3-phosphate 3-phosphatidyltransferase, mitochondrial

Proteins
Glycerol-3-phosphate dehydrogenase [NAD(+)], cytoplasmic (Gpd1, P13707); Glycerol-3-phosphate dehydrogenase [NAD(+)], cytoplasmic (Gpd1, Q5DTS5); 1-Acyl-sn-glycerol-3-phosphate acyltransferase epsilon (Agpat5, Q9D1E8); 1-acyl-sn-glycerol-3-phosphate acyltransferase epsilon (Agpat5, Q8CGN6); Phosphatidate cytidylyltransferase 2 (Cds2, Q99L43); Phosphatidate cytidylyltransferase 2 (Cds2, Q6NSU1); CDP-diacylglycerol--glycerol-3-phosphate 3-phosphatidyltransferase, mitochondrial (Pgs1, Q8BHF7); CDP-diacylglycerol--glycerol-3-phosphate 3-phosphatidyltransferase, mitochondrial (Pgs1, Q8R4R7); Phosphatidylglycerophosphatase and protein-tyrosine phosphatase 1 (Ptpmt1, Q66GT5); Phosphatidylglycerophosphatase and protein-tyrosine phosphatase 1 (Ptpmt1, Q9D622); Glycerol-3-phosphate acyltransferase; Cardiolipin synthase

Genes in the diagram
Gpam, Crls1

Metabolites
CDP-DG(15:0/15:0); Coenzyme A; Cytidine monophosphate; Cytidine triphosphate; Dihydroxyacetone phosphate; Glycerol 3-phosphate; Hydrogen Ion; LysoPA(15:0/0:0); NAD; NADH; Oleoyl-CoA; PA(15:0/15:0); PG(16:0/16:0); PGP(15:0/15:0); Phosphate; Pyrophosphate; Tetradecanoyl-CoA ; Water

References
PMID 3027100, PMID 3755721, PMID 3015943, PMID 1721057, PMID 16682971, PMID 16141072